One subsystem of Path2Models BMID000000142586, a genome-scale metabolic model of Brucella melitensis (strain M28): 10 reactions and 9 genes.
The model assigns no subsystems; reactions are grouped by the KEGG pathway of their KEGG reaction, so a group may be only a fragment of its pathway. Arrows are two-way because the pipeline did not curate directions.

1. ATP:thiamine-diphosphate phosphotransferase, EC 2.7.4.15, 2.7.6.2
   Thiamin triphosphate + ADP ⇌ ATP + Thiamine diphosphate  (intracellular)
   Genes: BM28_A1755

2. ATP:thiamine diphosphotransferase, EC 2.7.6.2
   H(+) + AMP + Thiamine diphosphate ⇌ ATP + Thiamine  (intracellular)
   Genes: BM28_A1755

3. Thiamin hydrolase, EC 3.5.99.2
   H2O + Thiamine ⇌ H(+) + 4-amino-5-hydroxymethyl-2-methylpyrimidine + 5-(2-hydroxyethyl)-4-methylthiazole  (intracellular)
   Genes: BM28_A0222

4. ATP:4-amino-5-hydroxymethyl-2-methylpyrimidine 5-phosphotransferase, EC 2.7.1.49
   H(+) + ADP + 4-amino-2-methyl-5-phosphonatomethylpyrimidine(2-) ⇌ ATP + 4-amino-5-hydroxymethyl-2-methylpyrimidine  (intracellular)
   Genes: BM28_A0228

5. Thiamin-triphosphate phosphohydrolase, EC 3.6.1.28
   Thiamin triphosphate + H2O ⇌ H(+) + Thiamine diphosphate + phosphate  (intracellular)
   Genes: BM28_A1755

6. glycine oxidase, EC 1.4.3.19
   2-iminoacetate ⇌ glycine  (intracellular)
   Genes: BM28_A0227

7. L-cysteine:[ThiI] sulfurtransferase, EC 2.8.1.7
   L-cysteine zwitterion + [Enzyme]-cysteine ⇌ L-alanine zwitterion + [Enzyme]-S-sulfanylcysteine  (intracellular)
   Genes: BM28_A0944 or BM28_A0948

8. ATP:4-amino-2-methyl-5-phosphomethylpyrimidine phosphotransferase, EC 2.7.4.7
   2-Methyl-4-amino-5-hydroxymethylpyrimidine diphosphate + ADP ⇌ ATP + 4-amino-2-methyl-5-phosphonatomethylpyrimidine(2-)  (intracellular)
   Genes: BM28_A0228

9. 2-methyl-4-amino-5-hydroxymethylpyrimidine-diphosphate:4-methyl-5-(2-phosphoethyl)-thiazole 2-methyl-4-aminopyridine-5-methenyltransferase, EC 2.5.1.3
   H(+) + 2-Methyl-4-amino-5-hydroxymethylpyrimidine diphosphate + 4-methyl-5-(2-phosphonatooxyethyl)thiazole(2-) ⇌ diphosphate(3-) + thiamine(1+) monophosphate(2-)  (intracellular)
   Genes: BM28_A0224 or BM28_A1709

10. 1-Deoxy-D-xylulose-5-phosphate pyruvate-lyase (carboxylating), EC 2.2.1.7
   H(+) + pyruvate + D-glyceraldehyde 3-phosphate ⇌ CO(2) + 1-deoxy-D-xylulose 5-phosphate(2-)  (intracellular)
   Genes: BM28_A0457

Genes: BM28_A1755, BM28_A0222, BM28_A0227, BM28_A0944, BM28_A0948, BM28_A0228, BM28_A0224, BM28_A1709, BM28_A0457

Subsystem: Thiamine metabolism